A KEGG organism pathway
Organism: Tropheryma whipplei TW08/27 (Prokaryotes > Bacteria > Actinomycetota > Tropheryma)
Derived from the reference map by orthology, which does not show that the pathway is active here.

## Reaction sequence 1 (genes listed for only part of it)
1. Acetyl-CoA <=> Malonyl-CoA. ATP + Acetyl-CoA + HCO3- <=> ADP + Orthophosphate + Malonyl-CoA (R00742, EC 6.4.1.2). Catalysed by acetyl-CoA/propionyl-CoA/long-chain acyl-CoA carboxylase, biotin carboxylase, biotin carboxyl carrier protein: TW020.
2. Malonyl-CoA => Malonyl-[acyl-carrier protein]. Malonyl-CoA + Acyl-carrier protein <=> CoA + Malonyl-[acyl-carrier protein] (R01626, EC 2.3.1.39). Catalysed by [acyl-carrier-protein] S-malonyltransferase: fabD (TW516).
3. From the substrate of step 1: Acetyl-CoA => Acetyl-[acyl-carrier protein]. Reaction R01624. No gene is listed for this step.
4. Acetyl-[acyl-carrier protein] + Malonyl-[acyl-carrier protein] => Acetoacetyl-[acp]. Acetyl-[acyl-carrier protein] + Malonyl-[acyl-carrier protein] <=> Acetoacetyl-[acp] + CO2 + Acyl-carrier protein (R04355, EC 2.3.1.179). Catalysed by 3-oxoacyl-[acyl-carrier-protein] synthase II: fabF (TW519).
Alternative to steps 3-4: Acetyl-CoA + Malonyl-[acyl-carrier protein] => Acetoacetyl-[acp]. Acetyl-CoA + Malonyl-[acyl-carrier protein] <=> Acetoacetyl-[acp] + CoA + CO2 (R10707, EC 2.3.1.180). Catalysed by 3-oxoacyl-[acyl-carrier-protein] synthase III: fabH (TW517).

## Further reactions
Acetoacetyl-[acp] <=> (3R)-3-Hydroxybutanoyl-[acyl-carrier protein]. (3R)-3-Hydroxybutanoyl-[acyl-carrier protein] + NADP+ <=> Acetoacetyl-[acp] + NADPH + H+ (R04533, EC 1.1.1.100). Catalysed by 3-oxoacyl-[acyl-carrier protein] reductase: fabG (TW459).
Butyryl-[acp] + Malonyl-[acyl-carrier protein] => 3-Oxohexanoyl-[acp]. Butyryl-[acp] + Malonyl-[acyl-carrier protein] <=> 3-Oxohexanoyl-[acp] + CO2 + Acyl-carrier protein (R04952, EC 2.3.1.179). Catalysed by 3-oxoacyl-[acyl-carrier-protein] synthase II: fabF.
3-Oxohexanoyl-[acp] <=> (3R)-3-Hydroxyhexanoyl-[acyl-carrier protein]. (3R)-3-Hydroxyhexanoyl-[acyl-carrier protein] + NADP+ <=> 3-Oxohexanoyl-[acp] + NADPH + H+ (R04953, EC 1.1.1.100). Catalysed by 3-oxoacyl-[acyl-carrier protein] reductase: fabG.
Hexanoyl-[acp] + Malonyl-[acyl-carrier protein] => 3-Oxooctanoyl-[acp]. Hexanoyl-[acp] + Malonyl-[acyl-carrier protein] <=> 3-Oxooctanoyl-[acp] + CO2 + Acyl-carrier protein (R04957, EC 2.3.1.179). Catalysed by 3-oxoacyl-[acyl-carrier-protein] synthase II: fabF.
3-Oxooctanoyl-[acp] <=> (3R)-3-Hydroxyoctanoyl-[acyl-carrier protein]. (3R)-3-Hydroxyoctanoyl-[acyl-carrier protein] + NADP+ <=> 3-Oxooctanoyl-[acp] + NADPH + H+ (R04536, EC 1.1.1.100). Catalysed by 3-oxoacyl-[acyl-carrier protein] reductase: fabG.
Octanoyl-[acp] + Malonyl-[acyl-carrier protein] => 3-Oxodecanoyl-[acp]. Octanoyl-[acp] + Malonyl-[acyl-carrier protein] <=> 3-Oxodecanoyl-[acp] + CO2 + Acyl-carrier protein (R04960, EC 2.3.1.179). Catalysed by 3-oxoacyl-[acyl-carrier-protein] synthase II: fabF.
3-Oxodecanoyl-[acp] <=> (3R)-3-Hydroxydecanoyl-[acyl-carrier protein]. (3R)-3-Hydroxydecanoyl-[acyl-carrier protein] + NADP+ <=> 3-Oxodecanoyl-[acp] + NADPH (R04534, EC 1.1.1.100). Catalysed by 3-oxoacyl-[acyl-carrier protein] reductase: fabG.
Decanoyl-[acp] + Malonyl-[acyl-carrier protein] => 3-Oxododecanoyl-[acp]. Decanoyl-[acp] + Malonyl-[acyl-carrier protein] <=> 3-Oxododecanoyl-[acp] + CO2 + Acyl-carrier protein (R04963, EC 2.3.1.179). Catalysed by 3-oxoacyl-[acyl-carrier-protein] synthase II: fabF.
3-Oxododecanoyl-[acp] <=> (3R)-3-Hydroxydodecanoyl-[acyl-carrier protein]. (3R)-3-Hydroxydodecanoyl-[acyl-carrier protein] + NADP+ <=> 3-Oxododecanoyl-[acp] + NADPH + H+ (R04964, EC 1.1.1.100). Catalysed by 3-oxoacyl-[acyl-carrier protein] reductase: fabG.
Dodecanoyl-[acyl-carrier protein] + Malonyl-[acyl-carrier protein] => 3-Oxotetradecanoyl-[acp]. Dodecanoyl-[acyl-carrier protein] + Malonyl-[acyl-carrier protein] <=> 3-Oxotetradecanoyl-[acp] + CO2 + Acyl-carrier protein (R04726, EC 2.3.1.179). Catalysed by 3-oxoacyl-[acyl-carrier-protein] synthase II: fabF.
3-Oxotetradecanoyl-[acp] <=> (3R)-3-Hydroxytetradecanoyl-[acyl-carrier protein]. (3R)-3-Hydroxytetradecanoyl-[acyl-carrier protein] + NADP+ <=> 3-Oxotetradecanoyl-[acp] + NADPH + H+ (R04566, EC 1.1.1.100). Catalysed by 3-oxoacyl-[acyl-carrier protein] reductase: fabG.
Tetradecanoyl-[acp] + Malonyl-[acyl-carrier protein] => 3-Oxohexadecanoyl-[acp]. Tetradecanoyl-[acp] + Malonyl-[acyl-carrier protein] <=> 3-Oxohexadecanoyl-[acp] + CO2 + Acyl-carrier protein (R04968, EC 2.3.1.179). Catalysed by 3-oxoacyl-[acyl-carrier-protein] synthase II: fabF.
3-Oxohexadecanoyl-[acp] <=> (3R)-3-Hydroxypalmitoyl-[acyl-carrier protein]. (3R)-3-Hydroxypalmitoyl-[acyl-carrier protein] + NADP+ <=> 3-Oxohexadecanoyl-[acp] + NADPH + H+ (R04543, EC 1.1.1.100). Catalysed by 3-oxoacyl-[acyl-carrier protein] reductase: fabG.
Acyl-[acyl-carrier protein] + Malonyl-[acyl-carrier protein] => 3-Oxoacyl-[acyl-carrier protein]. Acyl-[acyl-carrier protein] + Malonyl-[acyl-carrier protein] <=> 3-Oxoacyl-[acyl-carrier protein] + CO2 + Acyl-carrier protein (R02768, EC 2.3.1.179). Catalysed by 3-oxoacyl-[acyl-carrier-protein] synthase II: fabF.
3-Oxoacyl-[acyl-carrier protein] <=> (3R)-3-Hydroxyacyl-[acyl-carrier protein]. (3R)-3-Hydroxyacyl-[acyl-carrier protein] + NADP+ <=> 3-Oxoacyl-[acyl-carrier protein] + NADPH + H+ (R02767, EC 1.1.1.100). Catalysed by 3-oxoacyl-[acyl-carrier protein] reductase: fabG.
Hexadecanoyl-[acp] + Malonyl-[acyl-carrier protein] => 3-Oxostearoyl-[acp]. Hexadecanoyl-[acp] + Malonyl-[acyl-carrier protein] <=> 3-Oxostearoyl-[acp] + Acyl-carrier protein + CO2 (R07762, EC 2.3.1.179). Catalysed by 3-oxoacyl-[acyl-carrier-protein] synthase II: fabF.
3-Oxostearoyl-[acp] <=> (3R)-3-Hydroxyoctadecanoyl-[acyl-carrier protein]. 3-Oxostearoyl-[acp] + NADPH + H+ <=> (3R)-3-Hydroxyoctadecanoyl-[acyl-carrier protein] + NADP+ (R07763, EC 1.1.1.100). Catalysed by 3-oxoacyl-[acyl-carrier protein] reductase: fabG.

## Other genes on the map
acp (TW518): acyl carrier protein [K02078]

The pathway described above: Fatty acid biosynthesis - Tropheryma whipplei TW08/27
KEGG pathway tws00061
Class: Metabolism > Lipid metabolism
